Exopolysaccharide biosynthesis - Escherichia coli O127:H6 E2348/69 (EPEC)
KEGG pathway ecg00543
Organism: Escherichia coli O127:H6 E2348/69 (EPEC) (Prokaryotes > Bacteria > Enterobacteria > Escherichia)
Derived from the reference map by orthology, which does not show that the pathway is active here.
Class: Metabolism > Glycan biosynthesis and metabolism

Extracellular polysaccharides or exopolysaccharides (EPS) are diverse macromolecules synthesized by microorganisms and secreted into the surrounding environment. Major parts of biofilms for bacterial communities are formed by exopolysaccharides, such as colonic acid, alginate, Psl polysaccharide, poly-N-acetyl-glucosamine and vibrio polysaccharide. Other examples of EPSs include amylovoran and stewartan in plant-pathogenic bacteria, as well as industrially used xanthan.

Genes:
* wcaJ (E2348C_2189): predicted UDP-glucose lipid carrier transferase [K03606; EC 2.7.8.31]
* wcaI (E2348C_2192): predicted glycosyl transferase [K03208]
* wcaF (E2348C_2196): predicted acyl transferase [K03818; EC 2.3.1.-]
* wcaE (E2348C_2197): predicted glycosyl transferase [K13683; EC 2.4.-.-]
* wcaC (E2348C_2199): predicted glycosyl transferase WcaC [K13684; EC 2.4.-.-]
* wcaB (E2348C_2200): predicted acyl transferase WcaB [K03819; EC 2.3.1.-]
* wcaA (E2348C_2201): predicted glycosyl transferase [K25875]
* wcaL (E2348C_2186): predicted glycosyl transferase [K16703; EC 2.4.-.-]
* wcaK (E2348C_2187): predicted pyruvyl transferase WcaK [K16710]
* rfe (E2348C_4085): UDP-GlcNAc: undecaprenylphosphate GlcNAc-1-phosphate transferase [K02851; EC 2.7.8.33, 2.7.8.35]
* rffM (E2348C_4096): UDP-N-acetyl-D-mannosaminuronic acid transferase [K02852; EC 2.4.1.180]
* rffT (E2348C_4094): TDP-Fuc4NAc: lipid II Fuc4NAc transferase [K12582; EC 2.4.1.325]
* cysE (E2348C_3856): serine acetyltransferase [K00640; EC 2.3.1.30]
* E2348C_2738: predicted acyltransferase [K16568]
